One subsystem of Lactobacillus aviarius strain UMNLAv14 (Tjmoutinho/Lactobacillus), a genome-scale metabolic model of Ligilactobacillus aviarius: 3 reactions and 2 genes.
The model file names no subsystems; reactions are grouped by the subsystem or pathway that their identifiers have in BiGG, VMH, KEGG or MetaCyc, so a group may be only a fragment of its pathway.

1. Thiamin hydrolase, EC 3.5.99.2
   H2O + Thiamin → H+ + Toxopyrimidine + 4-Methyl-5--2-hydroxyethyl-thiazole  (cytosol)
   Genes: 1606__SBML_DOT>SBML_DOT__peg_._244

2. ATP:thiamin-phosphate phosphotransferase, EC 2.7.4.16
   ATP + H+ + Thiamine phosphate ⇌ ADP + TPP  (cytosol)
   Genes: 1606__SBML_DOT>SBML_DOT__peg_._1443

3. ATP:thiamine diphosphotransferase, EC 2.7.6.2
   ATP + Thiamin → AMP + TPP + H+  (cytosol)

Subsystem: Thiamine metabolism